A KEGG organism pathway
Organism: Helicobacter pylori OK310 (Prokaryotes > Bacteria > Campylobacterota > Helicobacter)
Genes are placed on KEGG's reference pathway by orthology. The organism may not use every step.

Reactions:
* Hydrogen sulfide => L-Cysteine. O-Acetyl-L-serine + Hydrogen sulfide <=> L-Cysteine + Acetate (R00897, EC 2.5.1.47). Catalysed by cysteine synthase: cysK (HPOK310_0119).

The pathway described above: Sulfur cycle - Helicobacter pylori OK310
KEGG pathway hpyl01320
Class: Pathway map

Modules complete in this genome:
* Cysteine biosynthesis, serine => cysteine (M00021)
